1334 (emmaatlls/git_repository_emma): Phenylalanine, tyrosine and tryptophan biosynthesis
Organism: an organism or community that the file does not name
6 reactions and 3 genes.
The model file names no subsystems; reactions are grouped by the subsystem or pathway that their identifiers have in BiGG, VMH, KEGG or MetaCyc, so a group may be only a fragment of its pathway.

reaction | equation | compartment | EC | gene rule | PMID
Anthranilate synthase 2 | Chorismate + Ammonium -> Anthranilate + H2O + H+ + Pyruvate | cytosol | 4.1.3.27 | BIPGIN_01894 | -
Prephenate transaminase | L-Glutamate + H+ + Prephenate <-> L-Arogenate + 2-Oxoglutarate | cytosol | - | - | -
L-Arogenate hydro-lyase | L-Arogenate -> CO2 + H2O + L-Phenylalanine | cytosol | 4.2.1.51, 4.2.1.91 | BIPGIN_02261 | -
Phenylalanine racemase | L-Phenylalanine <-> D-phenylalanine + 2 H+ | cytosol | - | - | -
C4HP | 3-(4-Hydroxyphenyl)pyruvate + H+ <-> 4-Hydroxyphenylacetaldehyde + CO2 | cytosol | - | - | -
Quinate dehydrogenase  NADP | NADP+ + Quinate <-> 3-Dehydroquinate + H+ + NADPH | cytosol | - | BIPGIN_01643 | -

Genes: BIPGIN_01894, BIPGIN_02261, BIPGIN_01643